1354.41 (emmamglass/PATHGENN): Ascorbate and aldarate metabolism
Organism: Enterococcus hirae
3 reactions and 8 genes.
The model file names no subsystems; reactions are grouped by the subsystem or pathway that their identifiers have in BiGG, VMH, KEGG or MetaCyc, so a group may be only a fragment of its pathway.
Gene identifiers with a prefix, such as pih:UB51_09680, appear to be sequence matches in KEGG and can belong to other species.

1. rxn07486, EC 2.7.1.69
   L-Ascorbate + Protein N-pros-phosphohistidine <-> L-Ascorbate 6-phosphate + Protein histidine  (cytosol)
   Genes: pih:UB51_09680 or bcir:C2I06_15950 or ehr:EHR_13095 or ehr:EHR_13100 or ehr:EHR_13090

2. L-ascorbate 6-phosphate lactonase, EC 3.1.1.-
   H2O + L-Ascorbate 6-phosphate <-> 3-keto-L-gulonate-6-phosphate  (cytosol)
   Genes: meku:HUW50_17530 or ehr:EHR_13105

3. L-Galactose:Nad+ 1-Oxidoreductase, EC 1.1.1.122, 1.1.1.316
   L-Galactose + NAD <-> L-Galactono-1,4-lactone + NADH + H+  (cytosol)
   Genes: palb:EJC50_05875

Genes: pih:UB51_09680, bcir:C2I06_15950, ehr:EHR_13095, ehr:EHR_13100, ehr:EHR_13090, meku:HUW50_17530, ehr:EHR_13105, palb:EJC50_05875